Phenylpropanoid biosynthesis in Citrobacter freundii GTC 09629
Subsystem of AGORA2 Citrobacter freundii GTC 09629, a genome-scale metabolic model of Citrobacter freundii GTC 09629, version 2.01. It holds 4 reactions and 2 genes.

- Coniferaldehyde + H2O + NADP+ ⇌ Ferulate + 2 H+ + NADPH in the cytosol. Coniferyl aldehyde:NADP oxidoreductase, encoded by hemA or H922_RS20320.
- Coniferaldehyde + H2O + NAD+ ⇌ Ferulate + 2 H+ + NADH in the cytosol. Coniferyl aldehyde:NAD oxidoreductase, encoded by hemA or H922_RS20320.
- H2O + NADP+ + Sinapaldehyde ⇌ 2 H+ + NADPH + Sinapate in the cytosol. sinapoyl aldehyde:NADP oxidoreductase, encoded by hemA or H922_RS20320.
- H2O + NAD+ + Sinapaldehyde ⇌ 2 H+ + NADH + Sinapate in the cytosol. sinapoyl aldehyde:NAD oxidoreductase, encoded by hemA or H922_RS20320.

Genes: hemA, H922_RS20320